Organism: Homo sapiens
Category: Metabolic

## Description
A triglyceride (TG, triacylglycerol, TAG, or triacylglyceride) is an ester derived from glycerol and three fatty acids. Triglycerides are the main constituents of body fat in humans and other animals, as well as vegetable fat. They are also present in the blood to enable the bidirectional transference of adipose fat and blood glucose from the liver, and are a major component of human skin oils. (Wikipedia) De novo biosynthesis of triglycerides is also known as the phosphatidic acid pathway, and it is mainly associated with the liver and adipose tissue. All membrane-localized enzymes are coloured dark green in the image. First, dihydroxyacetone phosphate (or glycerone phosphate) from glycolysis is used by the cytosolic enzyme glycerol-3-phosphate dehydrogenase [NAD(+)] to synthesize sn-glycerol 3-phosphate. Second, the mitochondrial outer membrane enzyme glycerol-3-phosphate acyltransferase esterifies an acyl-group to the sn-1 position of sn-glycerol 3-phosphate to form 1-acyl-sn-glycerol 3-phosphate (lysophosphatidic acid or LPA). The next three steps are localized to the endoplasmic reticulum membrane. The enzyme 1-acyl-sn-glycerol-3-phosphate acyltransferase converts LPA into phosphatidic acid (1,2-diacyl-sn-glycerol 3-phosphate) by esterifying an acyl-group to the sn-2 position of the glycerol backbone. Next, magnesium-dependent phosphatidate phosphatase catalyzes the conversion of phosphatidic acid into diacylglycerol. Last, the enzyme diacylglycerol O-acyltransferase synthesizes triacylglycerol from diacylglycerol and a fatty acyl-CoA.

## Steps
1. NADH + Dihydroxyacetone phosphate + Hydrogen Ion => NAD + Glycerol 3-phosphate; catalyst: Glycerol-3-phosphate dehydrogenase [NAD(+)], cytoplasmic (GPD1)
2. Eicosanoyl-CoA + Glycerol 3-phosphate => Coenzyme A + LPA(20:0/0:0); catalyst: Glycerol-3-phosphate acyltransferase 1, mitochondrial (GPAM)
3. Nervonoyl-CoA + LPA(20:0/0:0) => Coenzyme A + PA(20:0/24:1(15Z)); catalyst: 1-acyl-sn-glycerol-3-phosphate acyltransferase alpha (AGPAT1)
4. Water + PA(20:0/24:1(15Z)) => DG(20:0/24:1(15Z)/0:0) + Phosphate; catalyst: Phosphatidate phosphatase LPIN1 (LPIN1)
5. Meadoyl-CoA + DG(20:0/24:1(15Z)/0:0) => TG(20:0/24:1(15Z)/20:3(5Z,8Z,11Z)) + Coenzyme A; catalyst: Diacylglycerol O-acyltransferase 1 (DGAT1)

## Linked pathways
Glycolysis via Dihydroxyacetone phosphate

## Proteins
Glycerol-3-phosphate acyltransferase 1, mitochondrial (GPAM, Q9HCL2); Glycerol-3-phosphate dehydrogenase [NAD(+)], cytoplasmic (GPD1, P21695); 1-acyl-sn-glycerol-3-phosphate acyltransferase alpha (AGPAT1, Q99943); Diacylglycerol O-acyltransferase 1 (DGAT1, O75907); Phosphatidate phosphatase LPIN1 (LPIN1, Q14693)

## Metabolites
Coenzyme A; DG(20:0/24:1(15Z)/0:0); Dihydroxyacetone phosphate; Eicosanoyl-CoA; Glycerol 3-phosphate; Hydrogen Ion; LPA(20:0/0:0); Meadoyl-CoA; NAD; NADH; Nervonoyl-CoA; PA(20:0/24:1(15Z)); Phosphate; TG(20:0/24:1(15Z)/20:3(5Z,8Z,11Z)); Water

## References
PMID 18238778, PMID 21873652, PMID 16214399, PMID 8944226, PMID 24549054, PMID 7772607, PMID 14702039, PMID 17974005

Pathway: De Novo Triacylglycerol Biosynthesis TG(20:0/24:1(15Z)/20:3(5Z,8Z,11Z)) (SMP0019188, PW020063)